Organism: Bos taurus
Category: Metabolic

Summary
A triglyceride (TG, triacylglycerol, TAG, or triacylglyceride) is an ester derived from glycerol and three fatty acids. Triglycerides are the main constituents of body fat in humans and other animals, as well as vegetable fat. They are also present in the blood to enable the bidirectional transference of adipose fat and blood glucose from the liver, and are a major component of human skin oils (Wikipedia). De novo biosynthesis of triglycerides is also known as the phosphatidic acid pathway, and it is mainly associated with the liver and adipose tissue. All membrane-localized enzymes are coloured dark green in the image. First, dihydroxyacetone phosphate (or glycerone phosphate) from glycolysis is used by the cytosolic enzyme glycerol-3-phosphate dehydrogenase [NAD(+)] to synthesize sn-glycerol 3-phosphate. Second, the mitochondrial outer membrane enzyme glycerol-3-phosphate acyltransferase esterifies an acyl-group to the sn-1 position of sn-glycerol 3-phosphate to form 1-acyl-sn-glycerol 3-phosphate (lysophosphatidic acid or LPA). The next three steps are localized to the endoplasmic reticulum membrane. The enzyme 1-acyl-sn-glycerol-3-phosphate acyltransferase converts LPA into phosphatidic acid (1,2-diacyl-sn-glycerol 3-phosphate) by esterifying an acyl-group to the sn-2 position of the glycerol backbone. Next, magnesium-dependent phosphatidate phosphatase catalyzes the conversion of phosphatidic acid into diacylglycerol. Last, the enzyme diacylglycerol O-acyltransferase synthesizes triacylglycerol from diacylglycerol and a fatty acyl-CoA.

Reactions
1. NADH + Dihydroxyacetone phosphate + Hydrogen Ion => NAD + Glycerol 3-phosphate; enzyme: Glycerol-3-phosphate dehydrogenase [NAD(+)], cytoplasmic (GPD1)
2. Myristoleoyl-CoA + Glycerol 3-phosphate => Coenzyme A + LPA(14:1(9Z)/0:0); enzyme: Dihydroxyacetone phosphate acyltransferase (GNPAT)
3. Transport: LPA(14:1(9Z)/0:0) [Mitochondrial Outer Membrane] => LPA(14:1(9Z)/0:0) [Endoplasmic Reticulum Membrane]
4. Palmityl-CoA + LPA(14:1(9Z)/0:0) => Coenzyme A + PA(14:1(9Z)/16:0); enzyme: 1-acyl-sn-glycerol-3-phosphate acyltransferase alpha (AGPAT1)
5. Water + PA(14:1(9Z)/16:0) => Phosphate + DG(14:1(9Z)/16:0/0:0); enzyme: Lipin 1 (LPIN1)
6. Eicosapentaenoyl-CoA + DG(14:1(9Z)/16:0/0:0) => Coenzyme A + TG(14:1(9Z)/16:0/20:5(5Z,8Z,11Z,14Z,17Z)); enzyme: Diacylglycerol O-acyltransferase 1 (DGAT1)

Linked pathways
Glycolysis via Dihydroxyacetone phosphate

Proteins
Glycerol-3-phosphate dehydrogenase [NAD(+)], cytoplasmic (GPD1, Q5EA88); Dihydroxyacetone phosphate acyltransferase (GNPAT, A4IF87); Lipin 1 (LPIN1, E1BPE8); Diacylglycerol O-acyltransferase 1 (DGAT1, Q8MK44); 1-acyl-sn-glycerol-3-phosphate acyltransferase alpha (AGPAT1, Q95JH2)

Metabolites
Coenzyme A; DG(14:1(9Z)/16:0/0:0); Dihydroxyacetone phosphate; Eicosapentaenoyl-CoA; Glycerol 3-phosphate; Hydrogen Ion; LPA(14:1(9Z)/0:0); Myristoleoyl-CoA; NAD; NADH; PA(14:1(9Z)/16:0); Palmityl-CoA; Phosphate; TG(14:1(9Z)/16:0/20:5(5Z,8Z,11Z,14Z,17Z)); Water

Pathway: De Novo Triacylglycerol Biosynthesis TG(14:1(9Z)/16:0/20:5(5Z,8Z,11Z,14Z,17Z)) (SMP0073158, PW074174)